One subsystem of 2025039.0 (lanl/friendlyNets), a genome-scale metabolic model of Pseudolactococcus reticulitermitis: 3 reactions and 1 gene.
The model file names no subsystems; reactions are grouped by the subsystem or pathway that their identifiers have in BiGG, VMH, KEGG or MetaCyc, so a group may be only a fragment of its pathway.

1. GTP 7,8-8,9-dihydrolase, EC 3.5.4.16
   H2O + GTP → Formate + H+ + 7,8-Dihydroneopterin 3'-triphosphate  (cytosol)
   Genes: WP_094785428.1

2. 1,4-dihydroxy-2-naphthoate octaprenyltransferase, EC 2.5.1.74
   1-4-Dihydroxy-2-naphthoate + Farnesylfarnesylgeraniol → CO2 + PPi + 2-Demethylmenaquinol 8  (cytosol)

3. 5-demethylubiquinone-8 methyltransferase, EC 2.1.1.64
   S-Adenosyl-L-methionine + 2-Octaprenyl-3-methyl-5-hydroxy-6-methoxy-1,4-benzoquinone → S-Adenosyl-homocysteine + H+ + Ubiquinol-8  (cytosol)

Subsystem: superpathway of chorismate metabolism